A KEGG organism pathway
Organism: Candidatus Kaiserbacteria bacterium NC_groundwater_79_Ag_B-0.1um_58_26 (Prokaryotes > Bacteria > Bacteria incertae sedis > Bacteria candidate phyla)
Projected from a reference pathway through KEGG orthologs, so not all of it need apply to this organism.

Reactions
  Nitrite => Nitric oxide. Nitric oxide + H2O + Ferricytochrome c <=> Nitrite + Ferrocytochrome c + H+ (R00783, EC 1.7.2.1). Catalysed by nitrite reductase (NO-forming): nirK (HYS26_01855).
  Nitrite => Nitric oxide. Nitric oxide + H2O + Oxidized azurin <=> Nitrite + Reduced azurin + H+ (R00785, EC 1.7.2.1). Catalysed by nitrite reductase (NO-forming): nirK.

This pathway is Nitrogen cycle - Candidatus Kaiserbacteria bacterium NC_groundwater_79_Ag_B-0.1um_58_26.
KEGG pathway kbn01310
Class: Pathway map
